One subsystem of SRR9274917.asm1 (Gibbons-Lab/2021_microbiome_course_data), a genome-scale metabolic model of an organism or community that the file does not name: 9 reactions and 1 gene.
The model file names no subsystems; reactions are grouped by the subsystem or pathway that their identifiers have in BiGG, VMH, KEGG or MetaCyc, so a group may be only a fragment of its pathway.

1. Creatinase
   Creatine cytosol + H2O => Sarcosine + Urea  (cytosol)

2. Sarcosine oxidase  tetrahydrofolate dependent
   O2 + Sarcosine + 5,6,7,8-Tetrahydrofolate => Glycine + Hydrogen peroxide + 5,10-Methylenetetrahydrofolate  (cytosol)

3. Carnitine 3 dehydrogenase
   L-Carnitine + NAD+ => 3 dehydrocarnitine + H+ + NADH  (cytosol)

4. 3 oxoacid CoA transferase  Succinyl CoA dehydrocarnitine
   3 dehydrocarnitine + Succinyl-CoA => 3 dehydrocarnitine coenzyme A + Succinate  (cytosol)

5. Glycine betaine CoA C acetyltransferase
   CoA + 3 dehydrocarnitine coenzyme A <=> Acetyl-CoA + Glycine betaine coenzyme A  (cytosol)

6. Glycine betaine CoA thioesterase
   Glycine betaine coenzyme A + H2O => CoA + Glycine betaine + H+  (cytosol)

7. Creatinine iminohydrolase
   Creatinine + H2O + H+ => N Methylhydantoin + Ammonium  (cytosol)
   Genes: k141_97_9

8. N methylhydantoinase  ATP hydrolysing
   ATP + 2 H2O + N Methylhydantoin => N Carbamoylsarcosine + ADP + 2 H+ + Phosphate  (cytosol)

9. N carbamoylsarcosine amidohydrolase
   N Carbamoylsarcosine + H2O + 2 H+ => CO2 + Ammonium + Sarcosine  (cytosol)

Subsystem: Alternate Carbon and Nitrogen source, Amines and Polyamines Metabolism